Citric acid cycle in Acinetobacter baumannii AB 909 01 7
Subsystem of AGORA2 Acinetobacter baumannii AB 909 01 7, a genome-scale metabolic model of Acinetobacter baumannii AB 909 01 7, version 2.01. It holds 19 reactions and 22 genes.

1. succinate dehyrdogenase (SUCD4), EC 1.3.99.1
   FADH2 + Ubiquinone-8 <=> FAD + Ubiquinol-8  (cytosol)
   Genes: (B765_RS0102645 and B765_RS0102640) or B765_RS0102630 or B765_RS0102635

2. 3-Carboxy-1-hydroxypropyl-ThPP:lipoamide (3CARLPDH), EC 1.2.4.2
   3-Carboxy-1-hydroxypropyl-ThPP + lipoamide <=> S-Succinyldihydrolipoamide + Thiamine diphosphate  (cytosol)
   Genes: 1221269.3.519_11.peg or 1221269.3.520_12.peg or 1221269.3.521_13.peg

3. 2-oxoglutarate dehydrogenase (r0163c), EC 1.2.4.2
   2-Oxoglutarate + H+ + Thiamine diphosphate => 3-Carboxy-1-hydroxypropyl-ThPP + CO2  (cytosol)
   Genes: 1221269.3.519_11.peg or 1221269.3.520_12.peg or 1221269.3.521_13.peg

4. aconitase (half-reaction A, Citrate hydro-lyase) (ACONTa), EC 4.2.1.3
   Citrate <=> cis-Aconitate + H2O  (cytosol)
   Genes: B765_RS0112465 or (B765_RS0115310 and B765_RS0112465)

5. aconitase (half-reaction B, Isocitrate hydro-lyase) (ACONTb), EC 4.2.1.3
   cis-Aconitate + H2O <=> Isocitrate  (cytosol)
   Genes: B765_RS0112465 or (B765_RS0115310 and B765_RS0112465)

6. Isocitrate Dehydrogenase (NADP) (ICDHy), EC 1.1.1.42
   Isocitrate + NADP+ => 2-Oxoglutarate + CO2 + NADPH  (cytosol)
   Genes: 1221269.3.813_7.peg or 1221269.3.815_10.peg or 1221269.3.815_10.peg

7. Isocitrate lyase (ICL), EC 4.1.3.1
   Isocitrate => glyoxylate + Succinate  (cytosol)
   Genes: 1221269.3.1898_41.peg

8. succinate dehydrogenase (SUCD1i)
   FAD + Succinate => FADH2 + Fumarate  (cytosol)

9. fumarate reductase (FRD7), EC 1.3.99.1
   Fumarate + Ubiquinol-8 => Ubiquinone-8 + Succinate  (cytosol)

10. succinate dehydrogenase (irreversible) (SUCDi), EC 1.3.5.2
   Ubiquinone-8 + Succinate => Fumarate + Ubiquinol-8  (cytosol)
   Genes: 1221269.3.515_29.peg or 1221269.3.516_33.peg

11. Fumarase (FUM), EC 4.2.1.2
   Fumarate + H2O <=> L-malate  (cytosol)
   Genes: 1221269.3.1487_34.peg or 1221269.3.653_36.peg

12. (S)-Malate:FAD oxidoreductase, irreversible (MALFADOi)
   FAD + L-malate => FADH2 + Oxaloacetate  (cytosol)
   Genes: B765_RS0106320

13. citrate synthase (CS), EC 2.3.3.1, 2.3.3.16, 2.3.3.3
   Acetyl-CoA + H2O + Oxaloacetate => Citrate + CoA + H+  (cytosol)

14. Oxaloacetate synthase, reversible (OAASr), EC 2.3.3.1, 2.3.3.3, 4.1.3.7
   Citrate + CoA + H+ <=> Acetyl-CoA + H2O + Oxaloacetate  (cytosol)
   Genes: 1221269.3.514.peg

15. Malate Dehydrogenase (MDH), EC 1.1.1.299, 1.1.1.37
   L-malate + NAD+ <=> H+ + NADH + Oxaloacetate  (cytosol)
   Genes: 1221269.3.2912_38.peg

16. malic enzyme (NAD) (ME1), EC 1.1.1.38
   L-malate + NAD+ => CO2 + NADH + Pyruvate  (cytosol)
   Genes: B765_RS0110670

17. succinate dehydrogenase (irreversible) (menaquinone8) (SUCDimq)
   Menaquinone 8 + Succinate => Fumarate + Menaquinol 8  (cytosol)
   Genes: 1221269.3.515_29.peg or 1221269.3.516_33.peg

18. succinyl-CoA synthetase (ADP-forming) (SUCOAS), EC 6.2.1.5
   ATP + CoA + Succinate <=> ADP + phosphate + Succinyl-CoA  (cytosol)
   Genes: 1221269.3.522_21.peg or 1221269.3.523_20.peg

19. succinyl-CoA:enzyme N6-(dihydrolipoyl)lysine S-succinyltransferase, irreversible (r0556ci)
   dihydrolipoamide + Succinyl-CoA => S-Succinyldihydrolipoamide + CoA  (cytosol)
   Genes: 1221269.3.519_11.peg or 1221269.3.520_12.peg or 1221269.3.521_13.peg

Genes: 1221269.3.519_11.peg, 1221269.3.520_12.peg, 1221269.3.521_13.peg, B765_RS0112465, B765_RS0115310, 1221269.3.1487_34.peg, 1221269.3.653_36.peg, 1221269.3.813_7.peg, 1221269.3.815_10.peg, 1221269.3.1898_41.peg, B765_RS0106320, 1221269.3.2912_38.peg, B765_RS0110670, 1221269.3.514.peg, B765_RS0102645, B765_RS0102640, B765_RS0102630, B765_RS0102635, 1221269.3.515_29.peg, 1221269.3.516_33.peg, 1221269.3.522_21.peg, 1221269.3.523_20.peg